One subsystem of Rectum.out.p_ctg.gfa.seq.fa.len.linear.fa.bin.313 (ParkinsonLab/ChickenGIT_modeling), a genome-scale metabolic model of an organism or community that the file does not name: 3 reactions and 3 genes.

- Phosphate + Acetyl-CoA <=> CoA + Acetylphosphate in the cytosol. acetyl-CoA:phosphate acetyltransferase (EC 2.3.1.8), encoded by Rectum_out_p_ctg_gfa_seq_fa_len_linear_f_732550_733500. KEGG R00230; MetaNetX MNXR103319.
- ATP + Acetate <=> ADP + Acetylphosphate in the cytosol. ATP:acetate phosphotransferase (EC 2.7.2.1), encoded by Rectum_out_p_ctg_gfa_seq_fa_len_linear_f_1298365_1299555. KEGG R00315; MetaNetX MNXR95269.
- H+ + CO2 + Acetyl-CoA + 2 Reducedferredoxin <=> Pyruvate + CoA + 2 Oxidizedferredoxin in the cytosol. pyruvate ferredoxin oxidoreductase (EC 1.2.7.1), encoded by Rectum_out_p_ctg_gfa_seq_fa_len_linear_f_1112498_1115992.

Genes: Rectum_out_p_ctg_gfa_seq_fa_len_linear_f_732550_733500, Rectum_out_p_ctg_gfa_seq_fa_len_linear_f_1298365_1299555, Rectum_out_p_ctg_gfa_seq_fa_len_linear_f_1112498_1115992

Subsystem: lactate fermentation to acetate, CO2 and hydrogen (Desulfovibrionales)